Ubiquinone and other terpenoid-quinone biosynthesis in Caldicellulosiruptor lactoaceticus 6A
Subsystem of Path2Models BMID000000141903, a genome-scale metabolic model of Caldicellulosiruptor lactoaceticus 6A. It holds 8 reactions and 6 genes.
The model assigns no subsystems; reactions are grouped by the KEGG pathway of their KEGG reaction, so a group may be only a fragment of its pathway. Arrows are two-way because the pipeline did not curate directions.

1. 2-polyprenylphenol,NADPH:oxygen oxidoreductase (6-hydroxylating)
   H2O + NADP(+) + 2-Polyprenyl-6-hydroxyphenol <=> H(+) + dioxygen + 2-Polyprenylphenol + NADPH  (intracellular)
   Genes: Calla_1025

2. R04987, EC 1.14.13.-
   3-(all-trans-octaprenyl)benzene-1,2-diol + H2O + NADP(+) <=> H(+) + 2-octaprenylphenol + dioxygen + NADPH  (intracellular)
   Genes: Calla_1025

3. R06859, EC 2.1.1.163
   H(+) + Phylloquinone + S-adenosyl-L-homocysteine <=> S-adenosyl-L-methionine + demethylphylloquinone  (intracellular)
   Genes: Calla_0124

4. S-adenosyl-L-methione:demethylmenaquinone methyltransferase, EC 2.1.1.163
   H(+) + S-adenosyl-L-homocysteine + Menaquinone <=> S-adenosyl-L-methionine + 2-Demethylmenaquinone  (intracellular)
   Genes: Calla_0124

5. R08774, EC 2.1.1.201
   S-adenosyl-L-homocysteine + 2-Polyprenyl-3-methyl-6-methoxy-1,4-benzoquinone <=> S-adenosyl-L-methionine + 2-Polyprenyl-6-methoxy-1,4-benzoquinone  (intracellular)
   Genes: Calla_0124

6. methyltransferase, EC 2.1.1.163, 2.1.1.201
   H(+) + S-adenosyl-L-homocysteine + 2-Octaprenyl-3-methyl-6-methoxy-1,4-benzoquinone <=> S-adenosyl-L-methionine + 6-methoxy-2-octaprenyl-1,4-benzoquinone  (intracellular)
   Genes: Calla_0124

7. L-tyrosine:2-oxoglutarate aminotransferase, EC 2.6.1.1, 2.6.1.5, 2.6.1.57, 2.6.1.9
   2-oxoglutarate + L-tyrosine zwitterion <=> 3-(4-hydroxyphenyl)pyruvate + L-glutamate  (intracellular)
   Genes: Calla_0540 or Calla_0847 or Calla_1268

8. 4-Hydroxybenzoyl-CoA hydrolase, EC 3.1.2.23
   H2O + 4-hydroxybenzoyl-CoA(4-) <=> H(+) + CoA + 4-hydroxybenzoate  (intracellular)
   Genes: MetaCyc_GHP3_667_MONOMER

Genes: Calla_1025, Calla_0124, Calla_0540, Calla_0847, Calla_1268, MetaCyc_GHP3_667_MONOMER